One subsystem of blankName (saracardoso/Metabolic_Models), a genome-scale metabolic model of Homo sapiens: 8 reactions and 7 genes.

1. MAR03027
   L-carnitine [cytosol] + malonyl-carnitin [peroxisome] <=> L-carnitine [peroxisome] + malonyl-carnitin [cytosol]
   Evidence: PMID 14598172, 18406340, 6361812, 8132483, 1735445, 1988962, 2351134, 2355017, 7892212
   MetaNetX MNXR105420

2. MAR03028, EC 2.3.1.21
   CoA + malonyl-carnitin <=> L-carnitine + malonyl-CoA  (peroxisome)
   Genes: CPT1A or CPT1C or CPT1B
   Evidence: PMID 1735445, 1988962, 2355017, 6361812, 7892212
   KEGG R01923; MetaNetX MNXR105343, MNXR107232

3. MAR03029
   L-carnitine [cytosol] + O-acetylcarnitine [peroxisome] <=> L-carnitine [peroxisome] + O-acetylcarnitine [cytosol]
   Genes: CRAT
   Evidence: PMID 14598172, 1735445, 18406340, 1988962, 2351134, 2355017, 6361812, 7892212, 8132483
   MetaNetX MNXR96898

4. MAR03030, EC 2.3.1.7
   CoA + O-acetylcarnitine <=> acetyl-CoA + L-carnitine  (peroxisome)
   Genes: CRAT
   Evidence: PMID 2351134, 12562770, 14598172, 2351134, 6361812, 8132483
   KEGG R02396; MetaNetX MNXR96926

5. MAR03033
   L-carnitine [cytosol] + L-octanoylcarnitine [peroxisome] <=> L-carnitine [peroxisome] + L-octanoylcarnitine [cytosol]
   Genes: SLC25A20 or SLC25A29
   Evidence: PMID 14598172, 18406340, 6361812, 8132483, 1735445, 1988962, 2351134, 2355017, 7892212
   MetaNetX MNXR105416

6. MAR03034, EC 2.3.1.137
   CoA + L-octanoylcarnitine <=> L-carnitine + octanoyl-CoA  (peroxisome)
   Genes: CROT
   Evidence: PMID 1735445, 1988962, 2355017, 6361812, 7892212
   KEGG R03779; MetaNetX MNXR108416, MNXR96425

7. MAR03035
   L-carnitine [cytosol] + O-propanoylcarnitine [peroxisome] <=> L-carnitine [peroxisome] + O-propanoylcarnitine [cytosol]
   Genes: SLC25A20 or SLC25A29
   MetaNetX MNXR96897

8. MAR03037, EC 2.3.1.137
   CoA + O-propanoylcarnitine <=> L-carnitine + propanoyl-CoA  (peroxisome)
   Genes: CRAT
   Evidence: PMID 2351134, 12562770
   MetaNetX MNXR124918

Genes: CPT1A, CPT1C, CPT1B, CRAT, SLC25A20, SLC25A29, CROT

Subsystem: Carnitine shuttle (peroxisomal)